One subsystem of 1674828.0 (lanl/friendlyNets), a genome-scale metabolic model of Bacteroidales bacterium Bact_14: 6 reactions and 7 genes.
The model file names no subsystems; reactions are grouped by the subsystem or pathway that their identifiers have in BiGG, VMH, KEGG or MetaCyc, so a group may be only a fragment of its pathway.

1. Undecaprenyl-diphospho-N-acetylmuramoyl-(N-acetylglucosamine)-L-alanyl-gamma-D-glutamyl-L-lysyl-D-alanyl-D-alanine:ammonia ligase (ADP-forming), EC 6.3.5.-
   Undecaprenyl-diphospho-N-acetylmuramoyl-(N-acetylglucosamine)-L-alanyl-gamma-D-glutamyl-L-lysyl-D-alanyl-D-alanine + ATP + NH3 => Undecaprenyl-diphospho-N-acetylmuramoyl-(N-acetylglucosamine)-L-alanyl-D-isoglutaminyl-L-lysyl-D-alanyl-D-alanine + ADP + Phosphate + H+  (cytosol)
   Genes: MDA3823740.1

2. UDP-N-acetylmuramoyl-L-alanyl-D-glutamyl-L-lysine:alanyl-D-alanine, EC 6.3.2.10
   Ala-Ala + UDP-N-acetylmuramoyl-L-alanyl-gamma-D-glutamyl-L-lysine + ATP => ADP + Phosphate + H+ + UDPMurAc(oyl-L-Ala-D-gamma-Glu-L-Lys-D-Ala-D-Ala)  (cytosol)
   Genes: MDA3821583.1 or MDA3823487.1 or MDA3823062.1

3. UDPMurAc(oyl-L-Ala-D-gamma-Glu-L-Lys-D-Ala-D-Ala):undecaprenyl-phosphate phospho-N-acetylmuramoyl-pentapeptide-transferase, EC 2.7.8.13
   Undecaprenylphosphate + UDPMurAc(oyl-L-Ala-D-gamma-Glu-L-Lys-D-Ala-D-Ala) <=> MurAc(oyl-L-Ala-D-gamma-Glu-L-Lys-D-Ala-D-Ala)-diphospho- undecaprenol + UMP  (cytosol)
   Genes: MDA3823564.1 or MDA3821582.1

4. UDP-N-acetylmuramoyl-L-alanyl-gamma-D-glutamyl-meso-2,6-diaminopimeloyl-D-alanyl-D-alanine:undecaprenyl-phosphate phospho-N-acetylmuramoyl-pentapeptide-transferase, EC 2.7.8.13
   UDP-N-acetylmuramoyl-L-alanyl-D-glutamyl-6-carboxy-L-lysyl-D-alanyl- D-alanine + Undecaprenylphosphate <=> Undecaprenyl-diphospho-N-acetylmuramoyl-L-alanyl-D-glutamyl-meso-2-6-diaminopimeloyl-D-alanyl-D-alanine + UMP  (cytosol)
   Genes: MDA3823564.1 or MDA3821582.1

5. UDP-N-acetyl-D-glucosamine:undecaprenyl-diphospho-N-acetylmuramoyl-L-alanyl-gamma-D-glutamyl-meso-2,6-diaminopimeloyl-D-alanyl-D-alanine 4-beta-N-acetylglucosaminlytransferase, EC 2.4.1.227
   UDP-N-acetylglucosamine + Undecaprenyl-diphospho-N-acetylmuramoyl-L-alanyl-D-glutamyl-meso-2-6-diaminopimeloyl-D-alanyl-D-alanine => UDP + Undecaprenyl-diphospho-N-acetylmuramoyl--N-acetylglucosamine-L-ala-D-glu-meso-2-6-diaminopimeloyl-D-ala-D-ala  (cytosol)

6. Undecaprenyl-diphosphate phosphohydrolase, EC 3.6.1.27
   H2O + Bactoprenyl diphosphate => Phosphate + 2 H+ + Undecaprenylphosphate  (cytosol)
   Genes: MDA3822940.1

Genes: MDA3823564.1, MDA3821582.1, MDA3823740.1, MDA3821583.1, MDA3823487.1, MDA3823062.1, MDA3822940.1

Subsystem: Peptidoglycan biosynthesis